One subsystem of L_lactis_NZ9000 (DriesClose/Validation-PaRMMoSaHN), a genome-scale metabolic model of an organism or community that the file does not name: 3 reactions and 1 gene.

1. rxn04674, EC 2.1.1.163
   S-Adenosyl-L-methionine + Demethylphylloquinone -> H+ + S-Adenosyl-homocysteine + Vitamin K1  (cytosol)
   Genes: KDHFCO_03975

2. S-adenosylmethione:2-demthylmenaquinole methyltransferase (menaquinone 8), EC 2.1.1.163
   S-Adenosyl-L-methionine + 2-Demethylmenaquinol 8 -> H+ + S-Adenosyl-homocysteine + Menaquinol 8  (cytosol)
   Genes: KDHFCO_03975

3. RXN-9220, EC 2.1.1.163
   S-Adenosyl-L-methionine + 2-[(2E,6E,10E,14E,18E)-3,7,11,15,19,23-hexamethyltetracosa-2,6,10,14,18,22-hexaen-1-yl]naphthalene-1,4-diol -> H+ + S-Adenosyl-homocysteine + Menaquinol6  (cytosol)
   Genes: KDHFCO_03975

Subsystem: menaquinol-7 biosynthesis